Reactions with no subsystem in Saccharomyces cerevisiae (part 6 of 6)
Subsystem of Heavner2012 - Metabolic Network of S.cerevisiae (27410/27410-group-assigment-group-4-resveratrol-in-s-cerevisiae), a genome-scale metabolic model of Saccharomyces cerevisiae. It holds 1965 reactions and 687 genes.

reaction | equation | compartment | EC | gene rule | PMID
r_0277: cholinephosphotransferase | CDP-choline + diglyceride <=> CMP + phosphatidylcholine | endoplasmic reticulum | - | CPT1 | -
r_0991: serine esterase | 2 H2O + phosphatidylcholine <=> 2 fatty acid + H+ + sn-glycero-3-phosphocholine | endoplasmic reticulum | - | NTE1 | -
r_0365: endopolygalacturonase | H2O + pectin <=> D-galacturonate | extracellular | - | PGU1 | -
r_0367: enoyl-CoA hydratase | 3-hydroxyacyl-CoA <=> H2O + trans-2,3-didehydroacyl-CoA | endoplasmic reticulum | - | PHS1 | -
r_0368: ethanolamine kinase | ATP + ethanolamine <=> ADP + H+ + O-phosphoethanolamine | cytoplasm | - | EKI1 or CKI1 | -
r_0370: exo-1,3-beta-glucan glucohydrase | (1->3)-beta-D-glucan + H2O <=> D-glucose | extracellular | - | EXG2 or BGL2 or EXG1 or DSE4 or SPR1 | -
r_1024: sucrose hydrolyzing enxyme | H2O + sucrose <=> D-fructose + D-glucose | extracellular | - | SUC2 | -
r_0371: farnesyltransferase to proteins with CAAX motif at C-terminus, where X={ser,cys,Met,ala} | farnesyl diphosphate + protein with CAAX motif at C terminal, X={Ser,Cys,Met,Ala} <=> farnesylated protein with AAX motif at C terminal, X={Ser,Cys,Met,Ala} | endoplasmic reticulum | - | RAM1 and RAM2 | -
r_0245: C-terminal processing of farnesylated proteins I | farnesylated protein with AAX motif at C terminal, X={Ser,Cys,Met,Ala} <=> farnesylated protein with hydroxyl C-terminal | endoplasmic reticulum | - | STE24 | -
r_0246: C-terminal processing of farnesylated proteins II | farnesylated protein with hydroxyl C-terminal <=> farnesylated protein with methylated C-terminal | endoplasmic reticulum | - | STE14 | -
r_0372: farnesyltransferase to proteins with CAAX motif at C-terminus, where X={ser,cys,Met,ala} | farnesyl diphosphate + protein with CAAX motif at C terminal, X={Leu,Phe} <=> geranylgeranylated protein with AAX motif at C terminal, X={Leu,Phe} | endoplasmic reticulum | - | CDC43 and RAM2 | -
r_0247: C-terminal processing of geranylgeranylated proteins I | geranylgeranylated protein with AAX motif at C terminal, X={Leu,Phe} <=> geranylgeranylated protein with hydroxyl C-terminal | endoplasmic reticulum | - | STE24 | -
r_0248: C-terminal processing of geranylgeranylated proteins II | geranylgeranylated protein with hydroxyl C-terminal <=> geranylgeranylated protein with methylated C-terminal | endoplasmic reticulum | - | STE14 | -
r_0406: fatty-acid--CoA ligase (n-C26:0) | ATP + cerotate + coenzyme A <=> AMP + diphosphate + hexacosanoyl-CoA | peroxisome | - | FAT1 | -
r_0122: acyl-CoA oxidase (hexacanoyl-CoA) | hexacosanoyl-CoA + oxygen <=> hydrogen peroxide + trans-hexacos-2-enoyl-CoA | peroxisome | - | POX1 | -
r_0048: 3-hydroxyacyl-CoA dehydratase (3-hydroxyhexacosyl-CoA) | H2O + trans-hexacos-2-enoyl-CoA <=> (S)-3-hydroxyhexacosanoyl-CoA | peroxisome | - | FOX2 | -
r_0054: 3-hydroxyacyl-CoA dehydrogenase (3-oxohexacosyl-CoA) | (S)-3-hydroxyhexacosanoyl-CoA + NAD <=> 3-oxohexacosanoyl-CoA + H+ + NADH | peroxisome | - | FOX2 | -
r_0414: fatty-acid--CoA ligase (tetradecenoate) | ATP + coenzyme A + myristoleate <=> AMP + diphosphate + tetradecenoyl-CoA | peroxisome | - | FAA2 | -
r_0458: galactokinase | ATP + D-galactose <=> ADP + alpha-D-galactose 1-phosphate + H+ | cytoplasm | - | GAL1 | -
r_0459: galactose-1-phosphate uridylyltransferase | alpha-D-galactose 1-phosphate + H+ + UTP <=> diphosphate + UDP-D-galactose | cytoplasm | - | GAL7 | -
r_1070: UDPglucose 4-epimerase | UDP-D-glucose <=> UDP-D-galactose | cytoplasm | - | GAL10 | -
r_1071: UDPglucose--hexose-1-phosphate uridylyltransferase | alpha-D-galactose 1-phosphate + UDP-D-glucose <=> D-glucose 1-phosphate + UDP-D-galactose | cytoplasm | - | GAL7 | -
r_0511: glycogen phosphorylase | glycogen + phosphate <=> D-glucose 1-phosphate | cytoplasm | - | GPH1 | -
r_1084: UTP-glucose-1-phosphate uridylyltransferase | D-glucose 1-phosphate + H+ + UTP <=> diphosphate + UDP-D-glucose | cytoplasm | - | UGP1 | -
GLYSTASYN: glycogen (starch) synthase | H2O + UDP-D-glucose <=> glycogen + H+ + UDP | cytoplasm | - | (GSY1 and GLG2) or (GSY1 and GLG1) or (GLG2 and GSY2) or (GLG1 and GSY2) | -
r_1068: UDP-glucose:ergosterol glucosyltransferase | ergosterol + UDP-D-glucose <=> ergosterol 3-beta-D-glucoside + H+ + UDP | cytoplasm | - | ATG26 | -
r_0493: glycerol-3-phosphate/dihydroxyacetone phosphate acyltransferase | acyl-CoA + dihydroxyacetone phosphate <=> acylglycerone phosphate + coenzyme A | endoplasmic reticulum | - | SCT1 or GPT2 | -
r_0494: glycerol-3-phosphate/dihydroxyacetone phosphate acyltransferase | acyl-CoA + dihydroxyacetone phosphate <=> acylglycerone phosphate + coenzyme A | lipid particle | - | GPT2 | -
r_0495: glycerol-3-phosphate/dihydroxyacetone phosphate acyltransferase | acyl-CoA + glycerol 3-phosphate <=> 1-acyl-sn-glycerol 3-phosphate + coenzyme A + 2 H+ | endoplasmic reticulum | - | SCT1 or GPT2 | -
r_0008: 1-acyl-sn-gylcerol-3-phosphate acyltransferase | 1-acyl-sn-glycerol 3-phosphate + acyl-CoA <=> coenzyme A + 4 H+ + phosphatidate | endoplasmic reticulum | - | ALE1 | -
r_0257: CDP-diacylglycerol synthase | CTP + H+ + phosphatidate <=> CDP-diacylglycerol + diphosphate | endoplasmic reticulum | - | CDS1 | -
r_0881: phosphatidylserine synthase | CDP-diacylglycerol + L-serine <=> CMP + 2 H+ + phosphatidyl-L-serine | endoplasmic reticulum | - | CHO1 | -
r_0496: glycerol-3-phosphate/dihydroxyacetone phosphate acyltransferase | acyl-CoA + glycerol 3-phosphate <=> 1-acyl-sn-glycerol 3-phosphate + coenzyme A + 2 H+ | lipid particle | - | GPT2 | -
r_0009: 1-acyl-sn-gylcerol-3-phosphate acyltransferase | 1-acyl-sn-glycerol 3-phosphate + acyl-CoA <=> coenzyme A + 4 H+ + phosphatidate | lipid particle | - | ELO2 or SLC1 | -
r_0517: GPI-anchor assembly, step 11, deacylation reaction as part of glycosylation | glycan G13045 <=> glycan G13046 | endoplasmic reticulum | - | BST1 | -
ACGPIDr: GPI-anchor assembly, step 2 | 6-(N-acetyl-alpha-D-glucosaminyl)-1-phosphatidyl-1D-myo-inositol + H2O <=> 6-(alpha-D-glucosaminyl)-1-phosphatidyl-1D-myo-inositol + acetate + H+ | endoplasmic reticulum | - | GPI12 | -
ACGPIN2POGPANASST3: acylation of GPI inositol at 2 position, GPI-anchor assembly, step 3 | 6-(alpha-D-glucosaminyl)-1-phosphatidyl-1D-myo-inositol + palmitoyl-CoA <=> 6-(alpha-D-glucosaminyl)-O-acyl-1-phosphatidyl-1D-myo-inositol + coenzyme A | endoplasmic reticulum | - | GWT1 | -
r_0535: hexokinase (D-mannose:ATP) | ATP + D-mannose <=> ADP + D-mannose 6-phosphate + H+ | cytoplasm | - | HXK1 or HXK2 | -
r_0902: phosphomannomutase | D-mannose 1-phosphate <=> D-mannose 6-phosphate | cytoplasm | - | SEC53 | -
r_0540: histidyl-tRNA synthetase | ATP + L-histidine + tRNA(His), mitchondrial <=> AMP + diphosphate + His-tRNA(His) | mitochondrion | - | HTS1 | -
r_0552: hydrogen peroxide reductase (thioredoxin) | hydrogen peroxide + TRX1 <=> 2 H2O + YLR043C disulphide | peroxisome | - | (TRX2 and AHP1) or (TRX1 and AHP1) | -
r_0556: hydroxyethylthiazole kinase | 5-(2-hydroxyethyl)-4-methylthiazole + ATP <=> 4-methyl-5-(2-phosphonooxyethyl)thiazole + ADP + H+ | cytoplasm | - | THI6 | -
r_1036: thiamine-phosphate diphosphorylase | 4-amino-2-methyl-5-diphosphomethylpyrimidine + 4-methyl-5-(2-phosphonooxyethyl)thiazole + H+ <=> diphosphate + TMP | cytoplasm | - | THI6 | -
r_0561: hydroxymethylpyrimidine kinase (ATP) | 4-amino-5-hydroxymethyl-2-methylpyrimidine + ATP <=> 4-amino-2-methyl-5-phosphomethylpyrimidine + ADP + H+ | cytoplasm | - | THI20 or THI21 or THI22 | -
r_0903: phosphomethylpyrimidine kinase | 4-amino-2-methyl-5-phosphomethylpyrimidine + ATP <=> 4-amino-2-methyl-5-diphosphomethylpyrimidine + ADP | cytoplasm | - | THI20 or THI21 or THI22 | -
r_0568: inorganic diphosphatase | diphosphate + H2O <=> H+ + 2 phosphate | cytoplasm | - | IPP1 | -
r_0569: inorganic diphosphatase | diphosphate + H2O <=> H+ + 2 phosphate | mitochondrion | - | PPA2 | -
ITKIN13456n: inositol-1,3,4,5-triphosphate 6-kinase, nucleus | 1D-myo-inositol 1,3,4,5-tetrakisphosphate + ATP + H+ <=> ADP + myo-inositol 1,3,4,5,6-pentakisphosphate | nucleus | - | ARG82 | -
IPKIN134562: inositol-1,3,4,5,6-pentakisphosphate 2-kinase | ATP + H+ + myo-inositol 1,3,4,5,6-pentakisphosphate <=> ADP + myo-inositol hexakisphosphate | nucleus | - | IPK1 | -
ITKKIN14563n: inositol-1,4,5,6- tetrakisphosphate 3-kinase, nucleus | 1D-myo-inositol 1,4,5,6-tetrakisphosphate + ATP + H+ <=> ADP + myo-inositol 1,3,4,5,6-pentakisphosphate | nucleus | - | ARG82 | -
r_0586: IPC synthase | 1-phosphatidyl-1D-myo-inositol + ceramide-2' (C24) <=> diglyceride + inositol-P-ceramide B' (C24) | Golgi | - | KEI1 and AUR1 | -
r_0576: inositolphosphotransferase | 1-phosphatidyl-1D-myo-inositol + mannosylinositol phosphorylceramide A (C24) <=> diglyceride + inositol phosphomannosylinositol phosphoceramide A (C24) | Golgi | - | IPT1 | -
r_0577: inositolphosphotransferase | 1-phosphatidyl-1D-myo-inositol + mannosylinositol phosphorylceramide A (C26) <=> diglyceride + inositol phosphomannosylinositol phosphoceramide A (C26) | Golgi | - | IPT1 | -
r_0578: inositolphosphotransferase | 1-phosphatidyl-1D-myo-inositol + mannosylinositol phosphorylceramide B' (C24) <=> diglyceride + inositol phosphomannosylinositol phosphoceramide B' (C24) | Golgi | - | IPT1 | -
r_0579: inositolphosphotransferase | 1-phosphatidyl-1D-myo-inositol + mannosylinositol phosphorylceramide B' (C26) <=> diglyceride + inositol phosphomannosylinositol phosphoceramide B' (C26) | Golgi | - | IPT1 | -
r_0580: inositolphosphotransferase | 1-phosphatidyl-1D-myo-inositol + mannosylinositol phosphorylceramide B (C24) <=> diglyceride + inositol phosphomannosylinositol phosphoceramide B (C24) | Golgi | - | IPT1 | -
r_0581: inositolphosphotransferase | 1-phosphatidyl-1D-myo-inositol + mannosylinositol phosphorylceramide B (C26) <=> diglyceride + inositol phosphomannosylinositol phosphoceramide B (C26) | Golgi | - | IPT1 | -
r_0582: inositolphosphotransferase | 1-phosphatidyl-1D-myo-inositol + mannosylinositol phosphorylceramide C (C24) <=> diglyceride + inositol phosphomannosylinositol phosphoceramide C (C24) | Golgi | - | IPT1 | -
r_0583: inositolphosphotransferase | 1-phosphatidyl-1D-myo-inositol + mannosylinositol phosphorylceramide C (C26) <=> diglyceride + inositol phosphomannosylinositol phosphoceramide C (C26) | Golgi | - | IPT1 | -
r_0584: inositolphosphotransferase | 1-phosphatidyl-1D-myo-inositol + mannosylinositol phosphorylceramide D (C24) <=> diglyceride + inositol phosphomannosylinositol phosphoceramide D (C24) | Golgi | - | IPT1 | -
r_0585: inositolphosphotransferase | 1-phosphatidyl-1D-myo-inositol + mannosylinositol phosphorylceramide D (C26) <=> diglyceride + inositol phosphomannosylinositol phosphoceramide D (C26) | Golgi | - | IPT1 | -
r_0587: IPC synthase | 1-phosphatidyl-1D-myo-inositol + ceramide-2' (C26) <=> diglyceride + inositol-P-ceramide B' (C26) | Golgi | - | KEI1 and AUR1 | -
r_0588: IPC synthase | 1-phosphatidyl-1D-myo-inositol + ceramide-3 (C24) <=> diglyceride + inositol-P-ceramide C (C24) | Golgi | - | KEI1 and AUR1 | -
r_0589: IPC synthase | 1-phosphatidyl-1D-myo-inositol + ceramide-3 (C26) <=> diglyceride + inositol-P-ceramide C (C26) | Golgi | - | KEI1 and AUR1 | -
r_0590: IPC synthase | 1-phosphatidyl-1D-myo-inositol + ceramide-1 (C24) <=> diglyceride + inositol-P-ceramide A (C24) | Golgi | - | KEI1 and AUR1 | -
r_0591: IPC synthase | 1-phosphatidyl-1D-myo-inositol + ceramide-1 (C26) <=> diglyceride + inositol-P-ceramide A (C26) | Golgi | - | KEI1 and AUR1 | -
r_0592: IPC synthase | 1-phosphatidyl-1D-myo-inositol + ceramide-2 (C24) <=> diglyceride + inositol-P-ceramide B (C24) | Golgi | - | KEI1 and AUR1 | -
r_0593: IPC synthase | 1-phosphatidyl-1D-myo-inositol + ceramide-2 (C26) <=> diglyceride + inositol-P-ceramide B (C26) | Golgi | - | KEI1 and AUR1 | -
r_0594: IPC synthase | 1-phosphatidyl-1D-myo-inositol + ceramide-4 (C24) <=> diglyceride + inositol-P-ceramide D (C24) | Golgi | - | KEI1 and AUR1 | -
r_0595: IPC synthase | 1-phosphatidyl-1D-myo-inositol + ceramide-4 (C26) <=> diglyceride + inositol-P-ceramide D (C26) | Golgi | - | KEI1 and AUR1 | -
MIPSYN10: MIPC synthase | GDP-alpha-D-mannose + inositol-P-ceramide D (C26) <=> GDP + mannosylinositol phosphorylceramide D (C26) | Golgi | - | (CSG2 and SUR1) or (CSG2 and CSH1) | -
MIPSYN9: MIPC synthase | GDP-alpha-D-mannose + inositol-P-ceramide D (C24) <=> GDP + mannosylinositol phosphorylceramide D (C24) | Golgi | - | (CSG2 and SUR1) or (CSG2 and CSH1) | -
MIPSYN6: MIPC synthase | GDP-alpha-D-mannose + inositol-P-ceramide B (C26) <=> GDP + mannosylinositol phosphorylceramide B (C26) | Golgi | - | (CSG2 and SUR1) or (CSG2 and CSH1) | -
MIPSYN5: MIPC synthase | GDP-alpha-D-mannose + inositol-P-ceramide B (C24) <=> GDP + mannosylinositol phosphorylceramide B (C24) | Golgi | - | (CSG2 and SUR1) or (CSG2 and CSH1) | -
MIPSYN2: MIPC synthase | GDP-alpha-D-mannose + inositol-P-ceramide A (C26) <=> GDP + mannosylinositol phosphorylceramide A (C26) | Golgi | - | (CSG2 and SUR1) or (CSG2 and CSH1) | -
MIPSYN: MIPC synthase | GDP-alpha-D-mannose + inositol-P-ceramide A (C24) <=> GDP + mannosylinositol phosphorylceramide A (C24) | Golgi | - | (CSG2 and SUR1) or (CSG2 and CSH1) | -
MIPSYN8: MIPC synthase | GDP-alpha-D-mannose + inositol-P-ceramide C (C26) <=> GDP + mannosylinositol phosphorylceramide C (C26) | Golgi | - | (CSG2 and SUR1) or (CSG2 and CSH1) | -
MIPSYN7: MIPC synthase | GDP-alpha-D-mannose + inositol-P-ceramide C (C24) <=> GDP + mannosylinositol phosphorylceramide C (C24) | Golgi | - | (CSG2 and SUR1) or (CSG2 and CSH1) | -
MIPSYN4: MIPC synthase | GDP-alpha-D-mannose + inositol-P-ceramide B' (C26) <=> GDP + mannosylinositol phosphorylceramide B' (C26) | Golgi | - | (CSG2 and SUR1) or (CSG2 and CSH1) | -
MIPSYN3: MIPC synthase | GDP-alpha-D-mannose + inositol-P-ceramide B' (C24) <=> GDP + mannosylinositol phosphorylceramide B' (C24) | Golgi | - | (CSG2 and SUR1) or (CSG2 and CSH1) | -
IPSPHOC21: IPS phospholipase C | H2O + inositol-P-ceramide A (C24) <=> 1D-myo-inositol 3-phosphate + ceramide-1 (C24) | mitochondrion | - | ISC1 | -
IPSPHOC22: IPS phospholipase C | H2O + inositol-P-ceramide A (C26) <=> 1D-myo-inositol 3-phosphate + ceramide-1 (C26) | mitochondrion | - | ISC1 | -
IPSPHOC23: IPS phospholipase C | H2O + inositol-P-ceramide B' (C24) <=> 1D-myo-inositol 3-phosphate + ceramide-2' (C24) | mitochondrion | - | ISC1 | -
IPSPHOC24: IPS phospholipase C | H2O + inositol-P-ceramide B' (C26) <=> 1D-myo-inositol 3-phosphate + ceramide-2' (C26) | mitochondrion | - | ISC1 | -
IPSPHOC25: IPS phospholipase C | H2O + inositol-P-ceramide B (C24) <=> 1D-myo-inositol 3-phosphate + ceramide-2 (C24) | mitochondrion | - | ISC1 | -
IPSPHOC26: IPS phospholipase C | H2O + inositol-P-ceramide B (C26) <=> 1D-myo-inositol 3-phosphate + ceramide-2 (C26) | mitochondrion | - | ISC1 | -
IPSPHOC27: IPS phospholipase C | H2O + inositol-P-ceramide C (C24) <=> 1D-myo-inositol 3-phosphate + ceramide-3 (C24) | mitochondrion | - | ISC1 | -
IPSPHOC28: IPS phospholipase C | H2O + inositol-P-ceramide C (C26) <=> 1D-myo-inositol 3-phosphate + ceramide-3 (C26) | mitochondrion | - | ISC1 | -
IPSPHOC29: IPS phospholipase C | H2O + inositol-P-ceramide D (C24) <=> 1D-myo-inositol 3-phosphate + ceramide-4 (C24) | mitochondrion | - | ISC1 | -
IPSPHOC30: IPS phospholipase C | H2O + inositol-P-ceramide D (C26) <=> 1D-myo-inositol 3-phosphate + ceramide-4 (C26) | mitochondrion | - | ISC1 | -
IPSPHOC40: IPS phospholipase C | H2O + mannosylinositol phosphorylceramide D (C26) <=> ceramide-4 (C26) + mannose-1D-myo-inositol 1-phosphate | mitochondrion | - | ISC1 | -
IPSPHOC50: IPS phospholipase C | H2O + inositol phosphomannosylinositol phosphoceramide D (C26) <=> ceramide-4 (C26) + mannose-(1D-myo-inositol 1-phosphate)2 | mitochondrion | - | ISC1 | -
IPSPHOC41: IPS phospholipase C | H2O + inositol phosphomannosylinositol phosphoceramide A (C24) <=> ceramide-1 (C24) + mannose-(1D-myo-inositol 1-phosphate)2 | mitochondrion | - | ISC1 | -
IPSPHOC31: IPS phospholipase C | H2O + mannosylinositol phosphorylceramide A (C24) <=> ceramide-1 (C24) + mannose-1D-myo-inositol 1-phosphate | mitochondrion | - | ISC1 | -
IPSPHOC32: IPS phospholipase C | H2O + mannosylinositol phosphorylceramide A (C26) <=> ceramide-1 (C26) + mannose-1D-myo-inositol 1-phosphate | mitochondrion | - | ISC1 | -
IPSPHOC42: IPS phospholipase C | H2O + inositol phosphomannosylinositol phosphoceramide A (C26) <=> ceramide-1 (C26) + mannose-(1D-myo-inositol 1-phosphate)2 | mitochondrion | - | ISC1 | -
IPSPHOC43: IPS phospholipase C | H2O + inositol phosphomannosylinositol phosphoceramide B' (C24) <=> ceramide-2' (C24) + mannose-(1D-myo-inositol 1-phosphate)2 | mitochondrion | - | ISC1 | -
IPSPHOC33: IPS phospholipase C | H2O + mannosylinositol phosphorylceramide B' (C24) <=> ceramide-2' (C24) + mannose-1D-myo-inositol 1-phosphate | mitochondrion | - | ISC1 | -
IPSPHOC34: IPS phospholipase C | H2O + mannosylinositol phosphorylceramide B' (C26) <=> ceramide-2' (C26) + mannose-1D-myo-inositol 1-phosphate | mitochondrion | - | ISC1 | -
IPSPHOC44: IPS phospholipase C | H2O + inositol phosphomannosylinositol phosphoceramide B' (C26) <=> ceramide-2' (C26) + mannose-(1D-myo-inositol 1-phosphate)2 | mitochondrion | - | ISC1 | -
IPSPHOC45: IPS phospholipase C | H2O + inositol phosphomannosylinositol phosphoceramide B (C24) <=> ceramide-2 (C24) + mannose-(1D-myo-inositol 1-phosphate)2 | mitochondrion | - | ISC1 | -
IPSPHOC35: IPS phospholipase C | H2O + mannosylinositol phosphorylceramide B (C24) <=> ceramide-2 (C24) + mannose-1D-myo-inositol 1-phosphate | mitochondrion | - | ISC1 | -
IPSPHOC36: IPS phospholipase C | H2O + mannosylinositol phosphorylceramide B (C26) <=> ceramide-2 (C26) + mannose-1D-myo-inositol 1-phosphate | mitochondrion | - | ISC1 | -
IPSPHOC46: IPS phospholipase C | H2O + inositol phosphomannosylinositol phosphoceramide B (C26) <=> ceramide-2 (C26) + mannose-(1D-myo-inositol 1-phosphate)2 | mitochondrion | - | ISC1 | -
IPSPHOC47: IPS phospholipase C | H2O + inositol phosphomannosylinositol phosphoceramide C (C24) <=> ceramide-3 (C24) + mannose-(1D-myo-inositol 1-phosphate)2 | mitochondrion | - | ISC1 | -
IPSPHOC37: IPS phospholipase C | H2O + mannosylinositol phosphorylceramide C (C24) <=> ceramide-3 (C24) + mannose-1D-myo-inositol 1-phosphate | mitochondrion | - | ISC1 | -
IPSPHOC38: IPS phospholipase C | H2O + mannosylinositol phosphorylceramide C (C26) <=> ceramide-3 (C26) + mannose-1D-myo-inositol 1-phosphate | mitochondrion | - | ISC1 | -
IPSPHOC48: IPS phospholipase C | H2O + inositol phosphomannosylinositol phosphoceramide C (C26) <=> ceramide-3 (C26) + mannose-(1D-myo-inositol 1-phosphate)2 | mitochondrion | - | ISC1 | -
IPSPHOC49: IPS phospholipase C | H2O + inositol phosphomannosylinositol phosphoceramide D (C24) <=> ceramide-4 (C24) + mannose-(1D-myo-inositol 1-phosphate)2 | mitochondrion | - | ISC1 | -
IPSPHOC39: IPS phospholipase C | H2O + mannosylinositol phosphorylceramide D (C24) <=> ceramide-4 (C24) + mannose-1D-myo-inositol 1-phosphate | mitochondrion | - | ISC1 | -
r_0665: isoleucyl-tRNA synthetase | ATP + L-isoleucine + tRNA(Ile), cytoplasmic <=> AMP + diphosphate + Ile-tRNA(Ile) | cytoplasm | - | ILS1 | -
r_0666: isoleucyl-tRNA synthetase | ATP + L-isoleucine + tRNA(Ile), mitchondrial <=> AMP + diphosphate + Ile-tRNA(Ile) | mitochondrion | - | ISM1 | -
r_0668: itaconate-CoA ligase (ADP-forming) | ATP + coenzyme A + itaconate(2-) <=> ADP + itaconyl-CoA + phosphate | mitochondrion | - | LSC2 and LSC1 | -
r_0680: L-asparaginase | H2O + L-asparagine <=> ammonium + L-aspartate | extracellular | - | ASP3-1 or ASP3-2 or ASP3-3 or ASP3-4 | -
r_0691: L-sorbitol dehydrogenase (L-sorbose-producing) | L-glucitol + NAD <=> H+ + L-sorbose + NADH | cytoplasm | - | SOR1 | -
r_0693: L-threonine deaminase | L-threonine <=> 2-oxobutanoate + ammonium | mitochondrion | - | ILV1 | -
r_0031: 2-oxobutanoate dehydrogenase | 2-oxobutanoate + coenzyme A + NAD <=> carbon dioxide + NADH + propionyl-CoA | mitochondrion | - | - | 8136709
r_0698: lanosterol synthase | (S)-2,3-epoxysqualene <=> lanosterol | cytoplasm | - | ERG7 | -
r_0701: leucyl-tRNA synthetase | ATP + L-leucine + tRNA(Leu), cytoplasmic <=> AMP + diphosphate + Leu-tRNA(Leu) | cytoplasm | - | CDC60 | -
r_0702: leucyl-tRNA synthetase | ATP + L-leucine + tRNA(Leu), mitchondrial <=> AMP + diphosphate + Leu-tRNA(Leu) | mitochondrion | - | NAM2 | -
LEUA4HYD: leukotriene A4 hydrolase | H2O + leukotriene A4 <=> (5S,6S)-di-HETE | cytoplasm | - | LAP2 | -
LEUA4HYD2: leukotriene A4 hydrolase | H2O + leukotriene A4 <=> (5S,6S)-di-HETE | nucleus | - | LAP2 | -
LEUA4HYD3: leukotriene A4 hydrolase | H2O + leukotriene A4 <=> Delta(6)-trans,Delta(8)-cis-leukotriene B4 | cytoplasm | - | LAP2 | -
LEUA4HYD4: leukotriene A4 hydrolase | H2O + leukotriene A4 <=> Delta(6)-trans,Delta(8)-cis-leukotriene B4 | nucleus | - | LAP2 | -
r_0707: leukotriene A4 hydrolase | H2O + leukotriene A4 <=> leukotriene B4 | cytoplasm | - | LAP2 | -
LTA4Hn: leukotriene A4 hydrolase | H2O + leukotriene A4 <=> leukotriene B4 | nucleus | - | LAP2 | -
r_0712: lysyl-tRNA synthetase | ATP + L-lysine + tRNA(Lys), mitchondrial <=> AMP + diphosphate + Lys-tRNA(Lys) | mitochondrion | - | MSK1 | -
r_0722: mannose-1-phosphate guanylyltransferase | D-mannose 1-phosphate + GTP + H+ <=> diphosphate + GDP-alpha-D-mannose | cytoplasm | - | PSA1 | -
r_0730: methionyl-tRNA synthetase | ATP + L-methionine + tRNA(Met), mitchondrial <=> AMP + diphosphate + Met-tRNA(Met) | mitochondrion | - | MSM1 | -
r_0764: NAD diphosphatase | H2O + NAD <=> AMP + 2 H+ + NMN | peroxisome | - | NPY1 | -
NADNn: NAD nucleosidase nuclear | H2O + NAD <=> ADP-ribose + H+ + nicotinamide | nucleus | - | SIR2 or HST4 or HST1 or HST3 or HST2 | -
DNGALn: NAD synthase (nh3) | ammonium + ATP + deamido-NAD(+) <=> AMP + diphosphate + H+ + NAD | nucleus | - | QNS1 | -
NADKIN: NADH kinase | ATP + NADH <=> ADP + H+ + NADPH | cytoplasm | - | YEF1 or UTR1 | -
NADKINMIT: NADH kinase mitochondrial | ATP + NADH <=> ADP + H+ + NADPH | mitochondrion | - | YEF1 or UTR1 | -
r_0775: NAPRtase | H+ + nicotinate + PRPP <=> diphosphate + nicotinic acid D-ribonucleotide | mitochondrion | - | NPT1 | -
r_0787: nicotinate-nucleotide diphosphorylase (carboxylating) | 2 H+ + PRPP + quinolinate(2-) <=> carbon dioxide + diphosphate + nicotinic acid D-ribonucleotide | mitochondrion | - | BNA6 | -
r_0784: nicotinamide-nucleotide adenylyltransferase | ATP + H+ + NMN <=> diphosphate + NAD | nucleus | - | NMA2 or NMA1 | -
r_0788: nucleoside diphosphatase | ADP + H2O <=> AMP + H+ + phosphate | cytoplasm | - | YND1 | -
r_0791: nucleoside diphosphatase | H2O + UDP <=> H+ + phosphate + UMP | Golgi | - | GDA1 | -
r_0800: nucleoside diphosphate kinase | ATP + GDP <=> ADP + GTP | cytoplasm | - | YNK1 | -
r_0802: nucleoside diphosphate kinase | ATP + dIDP <=> ADP + dITP | cytoplasm | - | YNK1 | -
r_0804: nucleoside triphosphatase | GTP + H2O <=> GDP + H+ + phosphate | cytoplasm | - | YND1 | -
r_0809: nucleoside triphosphatase | ATP + H2O <=> ADP + H+ + phosphate | cytoplasm | - | YND1 | -
r_0810: nucleoside-diphosphatase (GDP), Golgi | GDP + H2O <=> GMP + H+ + phosphate | Golgi | - | GDA1 | -
r_0811: nucleoside-diphosphate kinase (ATP:UDP) | ATP + UDP <=> ADP + UTP | cytoplasm | - | YNK1 | -
r_0805: nucleoside triphosphatase | H2O + UTP <=> H+ + phosphate + UDP | cytoplasm | - | YND1 | -
r_0814: O-glycosylation of proteins by PMT1:PMT2 | dolichyl D-mannosyl phosphate + secretory protein with appropriate seryl or threonyl group <=> O-mannosylated protein | endoplasmic reticulum | - | PMT2 and PMT1 | -
r_0852: phenylalanyl-tRNA synthetase | ATP + L-phenylalanine + tRNA(Phe), cytoplasmic <=> AMP + diphosphate + Phe-tRNA(Phe) | cytoplasm | - | FRS2 and FRS1 | -
r_0853: phenylalanyl-tRNA synthetase | ATP + L-phenylalanine + tRNA(Phe), mitchondrial <=> AMP + diphosphate + Phe-tRNA(Phe) | mitochondrion | - | MSF1 | -
r_0859: phosphatidylethanolamine methyltransferase | phosphatidylethanolamine + S-adenosyl-L-methionine <=> H+ + phosphatidyl-N-methylethanolamine + S-adenosyl-L-homocysteine | endoplasmic reticulum | - | CHO2 | -
r_0864: phosphatidylinositol 4,5-bisphosphate 5-phosphatase | 1-phosphatidyl-1D-myo-inositol 4,5-bisphosphate + H2O <=> 1-phosphatidyl-1D-myo-inositol 4-phosphate + 2 H+ + phosphate | cytoplasm | - | INP51 or INP52 or INP53 | -
r_0934: polyphosphatidylinositol phosphatase | 1-phosphatidyl-1D-myo-inositol 4-phosphate + H2O <=> 1-phosphatidyl-1D-myo-inositol + 2 H+ + phosphate | cytoplasm | - | INP52 or INP53 | -
r_0862: phosphatidylinositol 3-phosphate phosphatase | 1-phosphatidyl-1D-myo-inositol 3-phosphate + H2O <=> 1-phosphatidyl-1D-myo-inositol + 2 H+ + phosphate | cytoplasm | - | YMR1 or INP52 or INP53 | -
r_1059: type II phosphatidylinositol 4-kinase | 1-phosphatidyl-1D-myo-inositol + ATP + H+ <=> 1-phosphatidyl-1D-myo-inositol 4-phosphate + ADP | cytoplasm | - | LSB6 | -
r_0865: phosphatidylinositol 4,5-bisphosphate 5-phosphatase | 1-phosphatidyl-1D-myo-inositol 4,5-bisphosphate + H2O <=> 1-phosphatidyl-1D-myo-inositol 4-phosphate + 2 H+ + phosphate | endoplasmic reticulum | - | INP54 | -
r_0873: phosphatidylinositol phosphate phosphatase | 1-phosphatidyl-1D-myo-inositol 4-phosphate + H2O <=> 1-phosphatidyl-1D-myo-inositol + 2 H+ + phosphate | endoplasmic reticulum | - | SAC1 | -
r_0871: phosphatidylinositol phosphate phosphatase | 1-phosphatidyl-1D-myo-inositol 3-phosphate + H2O <=> 1-phosphatidyl-1D-myo-inositol + 2 H+ + phosphate | endoplasmic reticulum | - | SAC1 | -
r_0866: phosphatidylinositol 4-kinase | 1-phosphatidyl-1D-myo-inositol + ATP + H+ <=> 1-phosphatidyl-1D-myo-inositol 4-phosphate + ADP | Golgi | - | PIK1 | -
r_0867: phosphatidylinositol 4-kinase | 1-phosphatidyl-1D-myo-inositol + ATP + H+ <=> 1-phosphatidyl-1D-myo-inositol 4-phosphate + ADP | nucleus | - | PIK1 | -
r_0876: phosphatidylinositol-4-phosphate 5-kinase | 1-phosphatidyl-1D-myo-inositol 4-phosphate + ATP + H+ <=> 1-phosphatidyl-1D-myo-inositol 4,5-bisphosphate + ADP | nucleus | - | MSS4 | -
r_0898: phospholipase C | 1-phosphatidyl-1D-myo-inositol 4,5-bisphosphate + H2O <=> 1D-myo-inositol 1,4,5-trisphosphate + diglyceride | nucleus | - | PLC1 | -
ITKIN1456n: inositol-1,4,5-triphosphate 6-kinase, nucleus | 1D-myo-inositol 1,4,5-trisphosphate + ATP + H+ <=> 1D-myo-inositol 1,4,5,6-tetrakisphosphate + ADP | nucleus | - | ARG82 | -
r_0869: phosphatidylinositol phosphate phosphatase | 1-phosphatidyl-1D-myo-inositol 3,5-bisphosphate + H2O <=> 1-phosphatidyl-1D-myo-inositol 3-phosphate + 2 H+ + phosphate | mitochondrion | - | SAC1 | -
r_0872: phosphatidylinositol phosphate phosphatase | 1-phosphatidyl-1D-myo-inositol 3,5-bisphosphate + H2O <=> 1-phosphatidyl-1D-myo-inositol 3-phosphate + 2 H+ + phosphate | endoplasmic reticulum | - | SAC1 | -
r_0878: phosphatidylserine decarboxylase | phosphatidyl-L-serine <=> carbon dioxide + phosphatidylethanolamine | Golgi | - | PSD2 | -
r_0879: phosphatidylserine decarboxylase | phosphatidyl-L-serine <=> carbon dioxide + phosphatidylethanolamine | vacuole | - | PSD2 | -
r_0895: phospholipase B | fatty acid + H+ + sn-glycero-3-phosphocholine <=> 1-acylglycerophosphocholine + H2O | extracellular | - | PLB2 or PLB3 | -
r_0923: PI3P formation by Vps34 | ATP + phosphatidylinositol <=> 1-phosphatidyl-1D-myo-inositol 3-phosphate + ADP | vacuole | - | VPS34 | -
r_0010: 1-phosphatidylinositol-3-phosphate 5-kinase | 1-phosphatidyl-1D-myo-inositol 3-phosphate + ATP <=> 1-phosphatidyl-1D-myo-inositol 3,5-bisphosphate + ADP + H+ | vacuole | - | FAB1 | -
r_0861: phosphatidylinositol 3,5-bisphosphate phosphatase | 1-phosphatidyl-1D-myo-inositol 3,5-bisphosphate + H2O <=> 1-phosphatidyl-1D-myo-inositol 3-phosphate + 2 H+ + phosphate | vacuole | - | FIG4 | -
r_0924: PI4,5P2 binding by YIL105C | 1D-myo-inositol 4,5-bisphosphate + SLM1 <=> 1D-myo-inositol 4,5-bisphosphate:SLM1 | cytoplasm | - | - | 15689497
r_0925: PI4,5P2 binding by YNL047C | 1D-myo-inositol 4,5-bisphosphate + SLM2 <=> 1D-myo-inositol 4,5-bisphosphate:SLM2 | cytoplasm | - | - | 15689497
r_0933: polyphosphatidylinositol phosphatase | 1-phosphatidyl-1D-myo-inositol 3,5-bisphosphate + H2O <=> 1-phosphatidyl-1D-myo-inositol 3-phosphate + 2 H+ + phosphate | cytoplasm | - | INP52 or INP53 | -
r_0935: porphobilinogen synthase | 2 5-aminolevulinate <=> H+ + 2 H2O + porphobilinogen | cytoplasm | - | HEM2 | -
r_0557: hydroxymethylbilane synthase | H2O + 4 porphobilinogen <=> 4 ammonium + preuroporphyrinogen | cytoplasm | - | HEM3 | -
r_1083: uroporphyrinogen-III synthase | preuroporphyrinogen <=> H2O + uroporphyrinogen III | cytoplasm | - | HEM4 | -
r_1081: uroporphyrinogen decarboxylase (uroporphyrinogen III) | 4 H+ + uroporphyrinogen III <=> 4 carbon dioxide + coproporphyrinogen III | cytoplasm | - | HEM12 | -
r_0304: coproporphyrinogen oxidase (O2 required) | coproporphyrinogen III + 2 H+ + oxygen <=> 2 carbon dioxide + 2 H2O + protoporphyrinogen | cytoplasm | - | HEM13 | -
r_0942: protoporphyrinogen oxidase | 3 oxygen + 2 protoporphyrinogen <=> 6 H2O + 2 protoporphyrin | mitochondrion | - | HEM14 | -
r_0436: ferrochelatase | iron(2+) + protoporphyrin <=> ferroheme b + 2 H+ | mitochondrion | - | HEM15 | -
r_0531: Heme O synthase | 2-trans,6-trans-farnesyl diphosphate + ferroheme b + H2O <=> diphosphate + heme o | mitochondrion | - | COX10 | -
r_0530: Heme O monooxygenase | heme o + NADH + oxygen <=> H2O + heme a + NAD | mitochondrion | - | ARH1 and COX15 and YAH1 | -
r_0945: purine-nucleoside phosphorylase (adenosine) | adenosine + phosphate <=> adenine + alpha-D-ribose 1-phosphate | mitochondrion | - | PNP1 | -
r_0950: purine-nucleoside phosphorylase (Guanosine) | guanosine + phosphate <=> alpha-D-ribose 1-phosphate + guanine | mitochondrion | - | PNP1 | -
r_0954: pyridoxamine 5'-phosphate oxidase | H2O + oxygen + pyridoxamine 5'-phosphate <=> ammonium + hydrogen peroxide + pyridoxal 5'-phosphate | cytoplasm | - | PDX3 | -
r_0955: pyridoxine 5'-phosphate oxidase | oxygen + pyridoxine 5'-phosphate <=> hydrogen peroxide + pyridoxal 5'-phosphate | cytoplasm | - | PDX3 | -
r_0956: pyridoxine oxidase | oxygen + pyridoxine <=> hydrogen peroxide + pyridoxal | cytoplasm | - | PDX3 | -
r_0953: pyridoxal oxidase | ammonium + 2 H2O + 0.5 oxygen + pyridoxal <=> 2 hydrogen peroxide + pyridoxamine | cytoplasm | - | PDX3 | -
r_0975: ribonucleotide reductase | ADP + TRX1 <=> dADP + H2O + YLR043C disulphide | nucleus | - | RNR1 or RNR2 or RNR3 or RNR4 or (RNR1 and RNR2) or (RNR1 and RNR4) or (RNR1 and RNR2) or (RNR4 and RNR3) | -
r_0977: ribonucleotide reductase | CDP + TRX1 <=> dCDP + H2O + YLR043C disulphide | nucleus | - | RNR1 or RNR2 or RNR3 or RNR4 or (RNR1 and RNR2) or (RNR1 and RNR4) or (RNR1 and RNR2) or (RNR4 and RNR3) | -
r_0979: ribonucleotide reductase | GDP + TRX1 <=> dGDP + H2O + YLR043C disulphide | nucleus | - | RNR1 or RNR2 or RNR3 or RNR4 or (RNR1 and RNR2) or (RNR1 and RNR4) or (RNR1 and RNR2) or (RNR4 and RNR3) | -
r_0981: ribonucleotide reductase | TDP + TRX1 <=> dTDP + H2O + YLR043C disulphide | nucleus | - | RNR1 or RNR2 or RNR3 or RNR4 or (RNR1 and RNR2) or (RNR1 and RNR4) or (RNR1 and RNR2) or (RNR4 and RNR3) | -
r_1037: thioredoxin | hydrogen peroxide + TRX1 <=> 2 H2O + YLR043C disulphide | nucleus | - | (TRX2 and DOT5) or (DOT5 and TRX1) | -
r_0983: ribosylnicotinamide kinase | ATP + nicotinamide ribose <=> ADP + H+ + NMN | cytoplasm | - | NRK1 | -
r_0783: nicotinamide-nucleotide adenylyltransferase | ATP + H+ + NMN <=> diphosphate + NAD | cytoplasm | - | NMA2 or NMA1 | -
r_1020: succinate dehydrogenase (FADH2, ubiquinone-6) | FADH2 + ubiquinone-6 <=> FAD + ubiquinol-6 | mitochondrion | - | (SDH4 and SDH9 and SDH3 and SDH2) or (SDH4 and SDH3 and SDH1 and SDH2) | -
r_1025: sulfate adenylyltransferase | ATP + H+ + sulphate <=> 5'-adenylyl sulfate + diphosphate | cytoplasm | - | MET3 | -
r_0154: adenylyl-sulfate kinase | 5'-adenylyl sulfate + ATP <=> 3'-phospho-5'-adenylyl sulfate + ADP + H+ | cytoplasm | - | MET14 | -
r_1026: sulfate adenylyltransferase (ADP) | ADP + H+ + sulphate <=> 5'-adenylyl sulfate + phosphate | cytoplasm | - | APA1 | -
r_1032: thiamin diphosphatase | 2 H2O + TDP <=> H+ + 2 phosphate + thiamine(1+) | extracellular | - | PHO3 | -
r_1033: thiamin phosphatase | H2O + TMP <=> phosphate + thiamine(1+) | extracellular | - | PHO3 | -
r_1034: thiamine diphosphokinase | ATP + thiamine(1+) <=> AMP + H+ + TDP | cytoplasm | - | THI80 | -
r_1035: thiamine-diphosphate kinase | ATP + TDP <=> ADP + TTP | cytoplasm | - | THI80 | -
r_1043: threonyl-tRNA synthetase | ATP + L-threonine + tRNA(Thr), mitchondrial <=> AMP + diphosphate + Thr-tRNA(Thr) | mitochondrion | - | MST1 | -
r_1047: trans-pentaprenyltranstransferase | isopentenyl diphosphate + pentaprenyl diphosphate <=> diphosphate + hexaprenyl diphosphate | mitochondrion | - | COQ1 | -
r_1058: tryptophanyl-tRNA synthetase | ATP + L-tryptophan + tRNA(Trp), mitchondrial <=> AMP + diphosphate + Trp-tRNA(Trp) | mitochondrion | - | MSW1 | -
r_1060: type II phosphatidylinositol 4-kinase | 1-phosphatidyl-1D-myo-inositol + ATP + H+ <=> 1-phosphatidyl-1D-myo-inositol 4-phosphate + ADP | vacuole | - | LSB6 | -
r_1061: type II phosphatidylinositol 4-kinase | ATP + phosphatidylinositol <=> 1-phosphatidyl-1D-myo-inositol 4-phosphate + ADP | vacuole | - | LSB6 | -
r_1073: UMP kinase | ATP + UMP <=> ADP + UDP | nucleus | - | URA6 | -
r_1080: uridylate kinase (dUMP) | ATP + dUMP <=> ADP + dUDP | nucleus | - | URA6 | -
r_1089: valyl-tRNA synthetase | ATP + L-valine + tRNA(Val), cytoplasmic <=> AMP + diphosphate + Val-tRNA(Val) | cytoplasm | - | VAS1 | -
r_1090: valyl-tRNA synthetase | ATP + L-valine + tRNA(Val), mitchondrial <=> AMP + diphosphate + Val-tRNA(Val) | mitochondrion | - | VAS1 | -
r_0801: nucleoside diphosphate kinase | ATP + IDP <=> ADP + ITP | cytoplasm | - | YNK1 | -
r_0807: nucleoside triphosphatase | H2O + ITP <=> H+ + IDP + phosphate | cytoplasm | - | YND1 | -
r_0997: shikimate kinase | ATP + shikimate <=> 3-phosphoshikimic acid + ADP + H+ | cytoplasm | - | ARO1 | -
r_1005: sphingoid base-phosphate phosphatase (sphinganine 1-phosphatase) | H2O + sphinganine 1-phosphate <=> phosphate + sphinganine | endoplasmic reticulum | - | LCB3 or YSR3 | -
SLCBK1r: sphingolipid long chain base kinase (sphinganine) | ATP + sphinganine <=> ADP + H+ + sphinganine 1-phosphate | endoplasmic reticulum | - | LCB5 or LCB4 | -